Sulfoquinovose metabolism - Enterobacter sp. SES19
KEGG pathway ente00566
Organism: Enterobacter sp. SES19 (Prokaryotes > Bacteria > Enterobacteria > Enterobacter)
Genes are placed on KEGG's reference pathway by orthology. The organism may not use every step.
Only part of this genome's gene assignments is listed here.

Reactions
  (2R)-3-Sulfolactate <=> 3-Sulfopyruvate. (2R)-3-Sulfolactate + NAD+ <=> 3-Sulfopyruvate + NADH + H+ (R07136, EC 1.1.1.37). Catalysed by malate dehydrogenase: mdh (GXP72_20450).
